Pseudomonas putida KT2440 (brsynth/rptools): kegg:Riboflavin metabolism
Organism: Pseudomonas putida KT2440
8 reactions and 9 genes.

1. R86D6FB41, EC 4.1.99.12
   D-ribulose 5-phosphate → H(+) + 2-hydroxy-3-oxobutyl phosphate + formate  (cytoplasm)
   Genes: Q88GB1_PSEPK or Q88QH7_PSEPK or RIBB_PSEPK

2. R8AFA63BD, EC 2.5.1.78, 2.5.1.9
   2-hydroxy-3-oxobutyl phosphate + 5-amino-6-(D-ribitylamino)uracil → H(+) + 6,7-dimethyl-8-(1-D-ribityl)lumazine + 2 H2O + phosphate  (cytoplasm)
   Genes: RISB_PSEPK

3. RAFD42FFA, EC 2.5.1.9
   H(+) + 2 6,7-dimethyl-8-(1-D-ribityl)lumazine → riboflavin + 5-amino-6-(D-ribitylamino)uracil  (cytoplasm)
   Genes: Q88QH8_PSEPK

4. R6828AD40, EC 2.7.1.26
   riboflavin + ATP → H(+) + FMN + ADP  (cytoplasm)
   Genes: Q88Q93_PSEPK

5. R77CA67D2, EC 1.5.1.-, 1.5.1.38, 1.5.1.39
   2 H(+) + FMN + NADPH → FMNH2 + NADP(+)  (cytoplasm)
   Genes: SSUE_PSEPK

6. RBB942DF5, EC 2.7.7.2
   H(+) + FMN + ATP → diphosphate + FAD  (cytoplasm)
   Genes: Q88Q93_PSEPK

7. RA50435, EC 1.1.1.193
   H(+) + 5-amino-6-(5-phospho-D-ribosylamino)uracil + NADPH → 5-amino-6-(5-phospho-D-ribitylamino)uracil + NADP(+)  (cytoplasm)
   Genes: Q88QH9_PSEPK

8. R304892D8, EC 3.1.3.-, 3.1.3.104
   5-amino-6-(5-phospho-D-ribitylamino)uracil + H2O → 5-amino-6-(D-ribitylamino)uracil + phosphate  (cytoplasm)
   Genes: ACEK_PSEPK